Nitrogen metabolism in an organism or community that the file does not name
Subsystem of Model Exported from COBRA Toolbox (emilpaulitz/PCM), a genome-scale metabolic model of an organism or community that the file does not name. It holds 8 reactions and 9 genes.

- alpha-Ketoglutarate, 2-Oxoglutarate + Glutamine + 2 H+, proton + 2 Reduced ferredoxin => 2 Glutamate + 2 Oxidized ferredoxin in the chloroplast. L-glutamate:ferredoxin oxidoreductase (transaminating) (EC 1.4.7.1), encoded by LOC117843736 or LOC117848374 or lcl_NC_048264.1_prot_XP_034580309.1_4758 or lcl_NC_048267.1_prot_XP_034596602.1_3114.
- H2O, water + NAD+ + Glutamate <=> NADH + Ammonia + alpha-Ketoglutarate, 2-Oxoglutarate + H+, proton in the chloroplast. L-glutamate:NAD+ oxidoreductase (deaminating) (EC 1.4.1.14, 1.4.1.2, 1.4.1.3), encoded by lcl_NC_048267.1_prot_XP_034596602.1_3114. Imported from aragem model, gpr from Uniprot
- NADH + alpha-Ketoglutarate, 2-Oxoglutarate + Glutamine + H+, proton => NAD+ + 2 Glutamate in the chloroplast. L-glutamate:NAD+ oxidoreductase (transaminating) (EC 1.4.1.14), encoded by lcl_NC_048267.1_prot_XP_034596602.1_3114.
- NADPH + alpha-Ketoglutarate, 2-Oxoglutarate + Glutamine + H+, proton => NADP+ + 2 Glutamate in the chloroplast. L-glutamate:NADP+ oxidoreductase (transaminating) (EC 1.4.1.13), encoded by lcl_NC_048267.1_prot_XP_034596602.1_3114.
- Adenosine 5-triphosphate + Carbamate <=> Adenosine 5-diphosphate + H+, proton + Carbamoyl phosphate in the chloroplast. ATP:carbamate phosphotransferase (EC 6.3.5.5), encoded by LOC117835130 or LOC117859016 or lcl_NC_048267.1_prot_XP_034598072.1_2379.
- H+, proton + Bicarbonate <=> H2O, water + CO2, carbon dioxide in the chloroplast. carbonate hydro-lyase (carbon-dioxide-forming) (EC 4.2.1.1), encoded by LOC117855863.
- H2O, water + 2 Adenosine 5-triphosphate + CO2, carbon dioxide + Ammonia => 2 Adenosine 5-diphosphate + Orthophosphate + 3 H+, proton + Carbamoyl phosphate in the chloroplast. carbon-dioxide:ammonia ligase (ADP-forming,carbamate-phosphorylating) (EC 6.3.4.16), encoded by lcl_NC_048267.1_prot_XP_034598072.1_2379. Imported from aragem model, gpr from Uniprot
- H+, proton + Bicarbonate + Cyanate => CO2, carbon dioxide + Carbamate in the chloroplast. carbamate hydro-lyase; (EC 4.2.1.104), encoded by Potri.010G068200. Evidence and GPR from Uniprot or BRENDA